A KEGG organism pathway
Organism: Periweissella cryptocerci (Prokaryotes > Bacteria > Bacilli > Periweissella)
The steps and any description are KEGG's general ones. This genome's genes are matched to them by orthology.
Only part of this genome's gene assignments is listed here. (part 4 of 4)

Further reactions:
* D-Glucono-1,5-lactone <=> beta-D-Glucose. beta-D-Glucose + NADP+ <=> D-Glucono-1,5-lactone + NADPH + H+ (R01521, EC 1.1.1.47). Catalysed by glucose 1-dehydrogenase: EQG49_05320.
* D-Gluconic acid <=> 6-Phospho-D-gluconate. ATP + D-Gluconic acid <=> ADP + 6-Phospho-D-gluconate (R01737, EC 2.7.1.12). Catalysed by gluconokinase: gntK (EQG49_10985).
* O-Phospho-L-serine <=> L-Cysteine. O-Phospho-L-serine + Hydrogen sulfide <=> L-Cysteine + Orthophosphate (R07274, EC 2.5.1.47). Catalysed by cysteine synthase: cysK.
* Thiamine <=> 5-(2-Hydroxyethyl)-4-methylthiazole + 4-Amino-5-hydroxymethyl-2-methylpyrimidine. Thiamine + H2O <=> 4-Amino-5-hydroxymethyl-2-methylpyrimidine + 5-(2-Hydroxyethyl)-4-methylthiazole + H+ (R02133, EC 3.5.99.2). Catalysed by thiaminase (transcriptional activator TenA): EQG49_13535.
* 4-Amino-5-aminomethyl-2-methylpyrimidine <=> 4-Amino-5-hydroxymethyl-2-methylpyrimidine. 4-Amino-5-aminomethyl-2-methylpyrimidine + H2O <=> 4-Amino-5-hydroxymethyl-2-methylpyrimidine + Ammonia (R09993, EC 3.5.99.2). Catalysed by thiaminase (transcriptional activator TenA): EQG49_13535.
* Thymidine <=> dTMP. ATP + Thymidine <=> ADP + dTMP (R01567, EC 2.7.1.21). Catalysed by thymidine kinase: EQG49_09715.
* Thymidine <=> dTMP. dTMP + H2O <=> Thymidine + Orthophosphate (R01569, EC 3.1.3.5). Catalysed by 5'-nucleotidase: EQG49_06470, EQG49_11910.
* Biotin <=> Biotinyl-5'-AMP. ATP + Biotin <=> Diphosphate + Biotinyl-5'-AMP (R01074, EC 6.3.4.15). Catalysed by BirA family transcriptional regulator, biotin operon repressor / biotin---[acetyl-CoA-carboxylase] ligase: EQG49_08475.
* Biotinyl-5'-AMP <=> Holo-[carboxylase]. Biotinyl-5'-AMP + Apo-[carboxylase] <=> AMP + Holo-[carboxylase] (R05145, EC 6.3.4.15). Catalysed by BirA family transcriptional regulator, biotin operon repressor / biotin---[acetyl-CoA-carboxylase] ligase: EQG49_08475.
* HCO3- <=> CO2. HCO3- + H+ <=> CO2 + H2O (R10092, EC 4.2.1.1). Catalysed by carbonic anhydrase: EQG49_01255.
* Starch <=> Dextrin. Starch <=> Dextrin + Maltose (R02112, EC 3.2.1.133). Catalysed by cyclomaltodextrinase / maltogenic alpha-amylase / neopullulanase: EQG49_02610.
* Cyclomaltodextrin <=> Maltodextrin. Cyclomaltodextrin + H2O <=> Maltodextrin (R03122, EC 3.2.1.54). Catalysed by cyclomaltodextrinase / maltogenic alpha-amylase / neopullulanase: EQG49_02610.
* Maltodextrin <=> Maltose. Maltodextrin + H2O <=> Maltose (R11262, EC 3.2.1.133). Catalysed by cyclomaltodextrinase / maltogenic alpha-amylase / neopullulanase: EQG49_02610.
* Maltose <=> D-Glucose. Maltose + Orthophosphate <=> D-Glucose + beta-D-Glucose 1-phosphate (R01555, EC 2.4.1.8). Catalysed by maltose phosphorylase: EQG49_07635.
* Tetrahydrobiopterin <=> 7,8-Dihydrobiopterin. Tetrahydrobiopterin + NADP+ <=> 7,8-Dihydrobiopterin + NADPH + H+ (R11765, EC 1.5.1.3). Catalysed by dihydrofolate reductase: EQG49_12220.
* Propanoate <=> Propanoyl phosphate. ATP + Propanoate <=> ADP + Propanoyl phosphate (R01353, EC 2.7.2.1). Catalysed by acetate kinase: EQG49_02145, EQG49_02195.
* myo-Inositol 4-phosphate <=> myo-Inositol. myo-Inositol 4-phosphate + H2O <=> myo-Inositol + Orthophosphate (R01186, EC 3.1.3.25). Catalysed by myo-inositol-1(or 4)-monophosphatase: EQG49_12280.
* Glycerone <=> Glycerol. Glycerol + NAD+ <=> Glycerone + NADH + H+ (R01034, EC 1.1.1.6). Catalysed by glycerol dehydrogenase: EQG49_01390.
* N-Carbamoylputrescine <=> Putrescine. N-Carbamoylputrescine + H2O <=> Putrescine + CO2 + Ammonia (R01152, EC 3.5.1.53). Catalysed by N-carbamoylputrescine amidase: EQG49_03640.
* 4-Aminobutyraldehyde <=> 4-Aminobutanoate. 4-Aminobutyraldehyde + NADP+ + H2O <=> 4-Aminobutanoate + NADPH + H+ (R01986, EC 1.2.1.3). Catalysed by aldehyde dehydrogenase (NAD+): EQG49_10440.
* 4-Aminobutyraldehyde <=> 4-Aminobutanoate. 4-Aminobutyraldehyde + NAD+ + H2O <=> 4-Aminobutanoate + NADH + H+ (R02549, EC 1.2.1.3). Catalysed by aldehyde dehydrogenase (NAD+): EQG49_10440.
* 3,4-Dihydroxymandelaldehyde <=> 3,4-Dihydroxyphenylethyleneglycol. 3,4-Dihydroxyphenylethyleneglycol + NAD+ <=> 3,4-Dihydroxymandelaldehyde + NADH + H+ (R04880, EC 1.1.1.1). Catalysed by acetaldehyde dehydrogenase / alcohol dehydrogenase: adhE; alcohol dehydrogenase, propanol-preferring: adhP.
* 3'-Phosphoadenylyl sulfate <=> Adenylyl sulfate. 3'-Phosphoadenylyl sulfate + H2O <=> Adenylyl sulfate + Orthophosphate (R00508, EC 3.1.3.7). Catalysed by bifunctional oligoribonuclease and PAP phosphatase NrnA: EQG49_10080.
* UDP-L-arabinose <=> UDP-L-arabinofuranose (R09009, EC 5.4.99.9). Catalysed by UDP-galactopyranose mutase: glf.
* sn-Glycerol 3-phosphate <=> Glycerone phosphate. sn-Glycerol 3-phosphate + NAD+ <=> Glycerone phosphate + NADH + H+ (R00842, EC 1.1.1.94). Catalysed by glycerol-3-phosphate dehydrogenase (NAD(P)+): EQG49_05175.
* sn-Glycerol 3-phosphate <=> Glycerone phosphate. sn-Glycerol 3-phosphate + NADP+ <=> Glycerone phosphate + NADPH + H+ (R00844, EC 1.1.1.94). Catalysed by glycerol-3-phosphate dehydrogenase (NAD(P)+): EQG49_05175.
* sn-Glycerol 3-phosphate <=> Glycerol. ATP + Glycerol <=> ADP + sn-Glycerol 3-phosphate (R00847, EC 2.7.1.30). Catalysed by glycerol kinase: glpK (EQG49_06260), glpK (EQG49_13110).
* sn-Glycerol 3-phosphate <=> 1-Acyl-sn-glycerol 3-phosphate. Acyl phosphate + sn-Glycerol 3-phosphate <=> 1-Acyl-sn-glycerol 3-phosphate + Orthophosphate (R12241, EC 2.3.1.275). Catalysed by acyl phosphate:glycerol-3-phosphate acyltransferase: plsY (EQG49_12025).
* 1,2-Diacyl-sn-glycerol <=> Phosphatidate. ATP + 1,2-Diacyl-sn-glycerol <=> ADP + Phosphatidate (R02240, EC 2.7.1.107). Catalysed by diacylglycerol kinase (ATP): EQG49_03295.
* Diglucosyldiacylglycerol <=> Glycerophosphoglycoglycerolipid. Phosphatidylglycerol + Diglucosyldiacylglycerol <=> 1,2-Diacyl-sn-glycerol + Glycerophosphoglycoglycerolipid (R05081, EC 2.7.8.20). Catalysed by lipoteichoic acid synthase: EQG49_08305, EQG49_09335.
* 1,2-Diacyl-sn-glycerol <=> 1,2-Diacyl-3-alpha-D-glucosyl-sn-glycerol. UDP-glucose + 1,2-Diacyl-sn-glycerol <=> UDP + 1,2-Diacyl-3-alpha-D-glucosyl-sn-glycerol (R10850, EC 2.4.1.337). Catalysed by 1,2-diacylglycerol 3-alpha-glucosyltransferase: EQG49_09320.
* 1,2-Diacyl-3-alpha-D-glucosyl-sn-glycerol <=> alpha-Kojibiosyldiacylglycerol. UDP-glucose + 1,2-Diacyl-3-alpha-D-glucosyl-sn-glycerol <=> UDP + alpha-Kojibiosyldiacylglycerol (R05164, EC 2.4.1.208). Catalysed by 1,2-diacylglycerol-3-alpha-glucose alpha-1,2-glucosyltransferase: EQG49_09420.
* alpha-Kojibiosyldiacylglycerol <=> Glycerophosphoglycoglycerolipid. Phosphatidylglycerol + alpha-Kojibiosyldiacylglycerol <=> 1,2-Diacyl-sn-glycerol + Glycerophosphoglycoglycerolipid (R10849, EC 2.7.8.20). Catalysed by lipoteichoic acid synthase: EQG49_08305, EQG49_09335.
* N-Acetyl-D-glucosamine 6-phosphate <=> D-Glucosamine 6-phosphate. N-Acetyl-D-glucosamine 6-phosphate + H2O <=> D-Glucosamine 6-phosphate + Acetate (R02059, EC 3.5.1.25). Catalysed by N-acetylglucosamine-6-phosphate deacetylase: nagA (EQG49_04910).
* CDP-diacylglycerol <=> Phosphatidylglycerophosphate. CDP-diacylglycerol + sn-Glycerol 3-phosphate <=> CMP + Phosphatidylglycerophosphate (R01801, EC 2.7.8.5). Catalysed by CDP-diacylglycerol---glycerol-3-phosphate 3-phosphatidyltransferase: pgsA (EQG49_03520).
* Cardiolipin <=> Phosphatidylglycerol. 2 Phosphatidylglycerol <=> Cardiolipin + Glycerol (R07390, EC 2.7.8.-). Catalysed by cardiolipin synthase A/B: cls (EQG49_03540).
* D-Glucose 6-phosphate <=> D-Glucose. ATP + D-Glucose <=> ADP + D-Glucose 6-phosphate (R00299, EC 2.7.1.2). Catalysed by glucokinase: EQG49_02035.
* D-Glucose 6-phosphate <=> D-Fructose 6-phosphate (R00771, EC 5.3.1.9). Catalysed by glucose-6-phosphate isomerase: EQG49_09050.
* Cys-Gly <=> Glycine + L-Cysteine. Cys-Gly + H2O <=> L-Cysteine + Glycine (R00899, EC 3.4.11.2). Catalysed by aminopeptidase N: EQG49_03280, EQG49_12120.
* R-S-Cysteinylglycine <=> S-Substituted L-cysteine. R-S-Cysteinylglycine + H2O <=> S-Substituted L-cysteine + Glycine (R04951, EC 3.4.11.2). Catalysed by aminopeptidase N: EQG49_03280, EQG49_12120.
* Glutathione disulfide <=> Glutathione. 2 Glutathione + NADP+ <=> Glutathione disulfide + NADPH + H+ (R00115, EC 1.8.1.7). Catalysed by glutathione reductase (NADPH): EQG49_01050, EQG49_06505, EQG49_07305, EQG49_07490.
* Glutathione disulfide <=> Glutathione. Hydrogen peroxide + 2 Glutathione <=> Glutathione disulfide + 2 H2O (R00274, EC 1.11.1.9). Catalysed by glutathione peroxidase: EQG49_01205.
* Peptide <=> L-Proline. Peptide + H2O <=> L-Proline + Peptide (R00135, EC 3.4.11.5). Catalysed by proline iminopeptidase: EQG49_08470.
* L-Asparagine <=> L-Aspartate. L-Asparagine + H2O <=> L-Aspartate + Ammonia (R00485, EC 3.5.1.1). Catalysed by L-asparaginase: EQG49_12185.
* ITP <=> IMP. ITP + H2O <=> IMP + Diphosphate (R00720, EC 3.6.1.66). Catalysed by XTP/dITP diphosphohydrolase: EQG49_01575, EQG49_12510.
* ITP <=> IDP. ATP + IDP <=> ADP + ITP (R00722, EC 2.7.4.6). Catalysed by nucleoside-diphosphate kinase: EQG49_01075.
* Ethanol <=> Acetaldehyde. Ethanol + NAD+ <=> Acetaldehyde + NADH + H+ (R00754, EC 1.1.1.1). Catalysed by acetaldehyde dehydrogenase / alcohol dehydrogenase: adhE; alcohol dehydrogenase, propanol-preferring: adhP.
* D-Sorbitol <=> D-Fructose. D-Sorbitol + NAD+ <=> D-Fructose + NADH + H+ (R00875, EC 1.1.1.14). Catalysed by L-iditol 2-dehydrogenase: EQG49_03985.
* D-Ribose <=> D-Ribose 5-phosphate. ATP + D-Ribose <=> ADP + D-Ribose 5-phosphate (R01051, EC 2.7.1.15). Catalysed by ribokinase: rbsK (EQG49_01800), rbsK (EQG49_08745).
* ADP-ribose <=> D-Ribose 5-phosphate. ADP-ribose + H2O <=> AMP + D-Ribose 5-phosphate (R01054, EC 3.6.1.13, 3.6.1.-). Catalysed by ADP-ribose diphosphatase: EQG49_00735.
* Butanal <=> Butanoyl-CoA. Butanal + CoA + NAD+ <=> Butanoyl-CoA + NADH + H+ (R01172, EC 1.2.1.10). Catalysed by acetaldehyde dehydrogenase / alcohol dehydrogenase: adhE.
* 1,4-beta-D-Xylan <=> D-Xylose. D-Xylose + 1,4-beta-D-Xylan <=> 1,4-beta-D-Xylan + H2O (R01433, EC 3.2.1.37). Catalysed by xylan 1,4-beta-xylosidase: EQG49_08710, EQG49_10865.
* D-Xylose <=> D-Xylulose (R01432, EC 5.3.1.5). Catalysed by xylose isomerase: xylA.
* Cob(I)alamin <=> Cobamide coenzyme. ATP + Cob(I)alamin <=> Triphosphate + Cobamide coenzyme (R01492, EC 2.5.1.17). Catalysed by cob(I)alamin adenosyltransferase: EQG49_05480.
* Deoxycytidine <=> dCMP. dCMP + H2O <=> Deoxycytidine + Orthophosphate (R01664, EC 3.1.3.5). Catalysed by 5'-nucleotidase: EQG49_06470, EQG49_11910.
* O-Acetyl-L-homoserine <=> L-Homoserine. Acetyl-CoA + L-Homoserine <=> CoA + O-Acetyl-L-homoserine (R01776, EC 2.3.1.31). Catalysed by homoserine O-succinyltransferase/O-acetyltransferase: EQG49_04640.
* O-Acetyl-L-homoserine <=> L-Homocysteine. O-Acetyl-L-homoserine + Thiosulfate + Thioredoxin + H+ <=> L-Homocysteine + Sulfite + Thioredoxin disulfide + Acetate (R02026). Catalysed by cystathionine gamma-synthase: EQG49_04635.
* Imidazole-4-acetaldehyde <=> Imidazole-4-acetate. Imidazole-4-acetaldehyde + NAD+ + H2O <=> Imidazole-4-acetate + NADH + H+ (R04065, EC 1.2.1.3). Catalysed by aldehyde dehydrogenase (NAD+): EQG49_10440.
* (S)-Lactaldehyde <=> Methylglyoxal. (S)-Lactaldehyde + NAD+ <=> Methylglyoxal + NADH + H+ (R10715, EC 1.1.1.6). Catalysed by glycerol dehydrogenase: EQG49_01390.
* Nicotinamide-beta-riboside <=> Nicotinamide D-ribonucleotide. Nicotinamide D-ribonucleotide + H2O <=> Nicotinamide-beta-riboside + Orthophosphate (R02323, EC 3.1.3.5). Catalysed by 5'-nucleotidase: EQG49_06470, EQG49_11910.
* Nicotinamide D-ribonucleotide <=> NAD+. ATP + Nicotinamide D-ribonucleotide <=> Diphosphate + NAD+ (R00137, EC 2.7.7.1, 2.7.7.18). Catalysed by nicotinate-nucleotide adenylyltransferase: EQG49_09990; HTH-type transcriptional regulator, transcriptional repressor of NAD biosynthesis genes: EQG49_11830.
* Nicotinamide-beta-riboside <=> Nicotinamide D-ribonucleotide. ATP + Nicotinamide-beta-riboside <=> ADP + Nicotinamide D-ribonucleotide (R02324, EC 2.7.1.22). Catalysed by HTH-type transcriptional regulator, transcriptional repressor of NAD biosynthesis genes: EQG49_11830.
* Propane-1,2-diol <=> Propanal. Propane-1,2-diol <=> Propanal + H2O (R02376, EC 4.2.1.28). Catalysed by propanediol dehydratase large subunit: pduC (EQG49_05505); propanediol dehydratase medium subunit: pduD (EQG49_05500); propanediol dehydratase small subunit: pduE (EQG49_05495).
* Propane-1-ol <=> Propanal. Propane-1-ol + NAD+ <=> Propanal + NADH + H+ (R02377, EC 1.1.1.202). Catalysed by 1,3-propanediol dehydrogenase: EQG49_05465.
* Deoxyuridine <=> dUMP. ATP + Deoxyuridine <=> ADP + dUMP (R02099, EC 2.7.1.21). Catalysed by thymidine kinase: EQG49_09715.
* Deoxyuridine <=> dUMP. dUMP + H2O <=> Deoxyuridine + Orthophosphate (R02102, EC 3.1.3.5). Catalysed by 5'-nucleotidase: EQG49_06470, EQG49_11910.
* beta-D-Fructose 6-phosphate <=> alpha-D-Glucose 6-phosphate. alpha-D-Glucose 6-phosphate <=> beta-D-Fructose 6-phosphate (R02740, EC 5.3.1.9). Catalysed by glucose-6-phosphate isomerase: EQG49_09050.
* 2-Deoxy-D-ribose 5-phosphate <=> Deoxyribose. 2-Deoxy-D-ribose 5-phosphate + ADP <=> Deoxyribose + ATP (R02750, EC 2.7.1.15). Catalysed by ribokinase: rbsK.
* 3-Oxoacyl-[acyl-carrier protein] <=> (3R)-3-Hydroxyacyl-[acyl-carrier protein]. (3R)-3-Hydroxyacyl-[acyl-carrier protein] + NADP+ <=> 3-Oxoacyl-[acyl-carrier protein] + NADPH + H+ (R02767, EC 1.1.1.100). Catalysed by 3-oxoacyl-[acyl-carrier protein] reductase: EQG49_01165, EQG49_05730.
* (3R)-3-Hydroxyacyl-[acyl-carrier protein] <=> trans-2,3-Dehydroacyl-[acyl-carrier protein]. (3R)-3-Hydroxyacyl-[acyl-carrier protein] <=> trans-2,3-Dehydroacyl-[acyl-carrier protein] + H2O (R10208, EC 4.2.1.59). Catalysed by 3-hydroxyacyl-[acyl-carrier-protein] dehydratase: fabZ.
* UDP-N-acetylmuramoyl-L-alanine <=> UDP-N-acetylmuramoyl-L-alanyl-D-glutamate. ATP + UDP-N-acetylmuramoyl-L-alanine + D-Glutamate <=> ADP + Orthophosphate + UDP-N-acetylmuramoyl-L-alanyl-D-glutamate (R02783, EC 6.3.2.9). Catalysed by UDP-N-acetylmuramoylalanine--D-glutamate ligase: EQG49_02650.
* UDP-N-acetylmuramoyl-L-alanyl-gamma-D-glutamyl-L-lysine <=> UDPMurNAc(oyl-L-Ala-D-gamma-Glu-L-Lys-D-Ala-D-Ala). ATP + UDP-N-acetylmuramoyl-L-alanyl-gamma-D-glutamyl-L-lysine + D-Alanyl-D-alanine <=> ADP + Orthophosphate + UDPMurNAc(oyl-L-Ala-D-gamma-Glu-L-Lys-D-Ala-D-Ala) (R04573, EC 6.3.2.10). Catalysed by UDP-N-acetylmuramoyl-tripeptide--D-alanyl-D-alanine ligase: EQG49_06115.
* UDPMurNAc(oyl-L-Ala-D-gamma-Glu-L-Lys-D-Ala-D-Ala) <=> MurAc(oyl-L-Ala-D-gamma-Glu-L-Lys-D-Ala-D-Ala)-diphospho-undecaprenol. UDPMurNAc(oyl-L-Ala-D-gamma-Glu-L-Lys-D-Ala-D-Ala) + di-trans,poly-cis-Undecaprenyl phosphate <=> UMP + MurAc(oyl-L-Ala-D-gamma-Glu-L-Lys-D-Ala-D-Ala)-diphospho-undecaprenol (R05629, EC 2.7.8.13). Catalysed by phospho-N-acetylmuramoyl-pentapeptide-transferase: EQG49_02655.
* MurAc(oyl-L-Ala-D-gamma-Glu-L-Lys-D-Ala-D-Ala)-diphospho-undecaprenol <=> Undecaprenyl-diphospho-N-acetylmuramoyl-(N-acetylglucosamine)-L-alanyl-gamma-D-glutamyl-L-lysyl-D-alanyl-D-alanine. MurAc(oyl-L-Ala-D-gamma-Glu-L-Lys-D-Ala-D-Ala)-diphospho-undecaprenol + UDP-N-acetyl-alpha-D-glucosamine <=> Undecaprenyl-diphospho-N-acetylmuramoyl-(N-acetylglucosamine)-L-alanyl-gamma-D-glutamyl-L-lysyl-D-alanyl-D-alanine + UDP (R05662, EC 2.4.1.227). Catalysed by UDP-N-acetylglucosamine--N-acetylmuramyl-(pentapeptide) pyrophosphoryl-undecaprenol N-acetylglucosamine transferase: murG.
* Undecaprenyl-diphospho-N-acetylmuramoyl-(N-acetylglucosamine)-L-alanyl-gamma-D-glutamyl-L-lysyl-D-alanyl-D-alanine <=> Undecaprenyl-diphospho-N-acetylmuramoyl-(N-acetylglucosamine)-L-alanyl-D-isoglutaminyl-L-lysyl-D-alanyl-D-alanine. ATP + Undecaprenyl-diphospho-N-acetylmuramoyl-(N-acetylglucosamine)-L-alanyl-gamma-D-glutamyl-L-lysyl-D-alanyl-D-alanine + Ammonia <=> ADP + Orthophosphate + Undecaprenyl-diphospho-N-acetylmuramoyl-(N-acetylglucosamine)-L-alanyl-D-isoglutaminyl-L-lysyl-D-alanyl-D-alanine (R05030, EC 6.3.5.13). Catalysed by lipid II isoglutaminyl synthase (glutamine-hydrolysing): EQG49_09705; lipid II isoglutaminyl synthase (glutamine-hydrolysing): EQG49_09710.
* Undecaprenyl-diphospho-N-acetylmuramoyl-(N-acetylglucosamine)-L-alanyl-gamma-D-glutamyl-L-lysyl-D-alanyl-D-alanine <=> Undecaprenyl-diphospho-N-acetylmuramoyl-(N-acetylglucosamine)-L-alanyl-gamma-D-glutamyl-L-lysyl-(L-alanyl)-D-alanyl-D-alanine. L-Alanyl-tRNA + Undecaprenyl-diphospho-N-acetylmuramoyl-(N-acetylglucosamine)-L-alanyl-gamma-D-glutamyl-L-lysyl-D-alanyl-D-alanine <=> tRNA(Ala) + Undecaprenyl-diphospho-N-acetylmuramoyl-(N-acetylglucosamine)-L-alanyl-gamma-D-glutamyl-L-lysyl-(L-alanyl)-D-alanyl-D-alanine (R08779, EC 2.3.2.10). Catalysed by serine/alanine adding enzyme: EQG49_04135.
* XTP <=> Xanthosine 5'-phosphate. XTP + H2O <=> Xanthosine 5'-phosphate + Diphosphate (R02720, EC 3.6.1.66). Catalysed by XTP/dITP diphosphohydrolase: EQG49_01575, EQG49_12510.
* Pantetheine <=> Pantetheine 4'-phosphate. ATP + Pantetheine <=> ADP + Pantetheine 4'-phosphate (R02971, EC 2.7.1.33). Catalysed by type I pantothenate kinase: EQG49_07925.
* 3-Mercaptolactate <=> Mercaptopyruvate. 3-Mercaptolactate + NAD+ <=> Mercaptopyruvate + NADH + H+ (R03104, EC 1.1.1.27). Catalysed by L-lactate dehydrogenase: EQG49_12550.
* UDP-N-acetylmuramoyl-L-alanine <=> UDP-N-acetylmuramate. ATP + UDP-N-acetylmuramate + L-Alanine <=> ADP + Orthophosphate + UDP-N-acetylmuramoyl-L-alanine (R03193, EC 6.3.2.8). Catalysed by UDP-N-acetylmuramate--alanine ligase: EQG49_02825.
* O-Acetyl-L-homoserine <=> L-Cystathionine. O-Acetyl-L-homoserine + L-Cysteine <=> L-Cystathionine + Acetate (R03217, EC 2.5.1.48). Catalysed by cystathionine gamma-synthase: EQG49_04635.
* 4-Trimethylammoniobutanal <=> 4-Trimethylammoniobutanoate. 4-Trimethylammoniobutanal + NAD+ + H2O <=> 4-Trimethylammoniobutanoate + NADH + H+ (R03283, EC 1.2.1.3). Catalysed by aldehyde dehydrogenase (NAD+): EQG49_10440.
* 2',3'-Cyclic AMP <=> 3'-AMP. 2',3'-Cyclic AMP + H2O <=> 3'-AMP (R03537, EC 3.1.4.16). Catalysed by 2',3'-cyclic-nucleotide 2'-phosphodiesterase / 3'-nucleotidase: EQG49_04555.
* 3'-AMP <=> Adenosine. 3'-AMP + H2O <=> Adenosine + Orthophosphate (R01562, EC 3.1.3.6). Catalysed by 2',3'-cyclic-nucleotide 2'-phosphodiesterase / 3'-nucleotidase: EQG49_04555.
* 2',3'-Cyclic UMP <=> 3'-UMP. 2',3'-Cyclic UMP + H2O <=> 3'-UMP (R03538, EC 3.1.4.16). Catalysed by 2',3'-cyclic-nucleotide 2'-phosphodiesterase / 3'-nucleotidase: EQG49_04555.
* 3'-UMP <=> Uridine. 3'-UMP + H2O <=> Uridine + Orthophosphate (R01877, EC 3.1.3.6). Catalysed by 2',3'-cyclic-nucleotide 2'-phosphodiesterase / 3'-nucleotidase: EQG49_04555.
* Carbamate <=> Carbamoyl phosphate. ATP + Carbamate <=> ADP + Carbamoyl phosphate (R01395, EC 2.7.2.2, 6.3.5.5). Catalysed by carbamate kinase: arcC; carbamoyl-phosphate synthase large subunit: carB, EQG49_12380; carbamoyl-phosphate synthase small subunit: EQG49_10150, EQG49_12375.
* Phylloquinone <=> Phylloquinol. Phylloquinone + NADH + H+ <=> Phylloquinol + NAD+ (R03816, EC 1.6.5.2). Catalysed by NAD(P)H dehydrogenase (quinone): EQG49_03275, EQG49_10595.
* Glutaminyl-tRNA <=> L-Glutamyl-tRNA(Gln). Glutaminyl-tRNA + L-Glutamate + Orthophosphate + ADP <=> L-Glutamyl-tRNA(Gln) + L-Glutamine + ATP + H2O (R03905, EC 6.3.5.7). Catalysed by aspartyl-tRNA(Asn)/glutamyl-tRNA(Gln) amidotransferase subunit A: gatA (EQG49_03305); aspartyl-tRNA(Asn)/glutamyl-tRNA(Gln) amidotransferase subunit B: gatB (EQG49_03300); aspartyl-tRNA(Asn)/glutamyl-tRNA(Gln) amidotransferase subunit C: gatC (EQG49_03310).
* L-Glutamyl-tRNA(Gln) <=> L-Glutamate. ATP + L-Glutamate + tRNA(Gln) <=> AMP + Diphosphate + L-Glutamyl-tRNA(Gln) (R03651, EC 6.1.1.24). Catalysed by nondiscriminating glutamyl-tRNA synthetase: EQG49_04800.
* 2',3'-Cyclic CMP <=> 3'-CMP. 2',3'-Cyclic CMP + H2O <=> 3'-CMP (R03929, EC 3.1.4.16). Catalysed by 2',3'-cyclic-nucleotide 2'-phosphodiesterase / 3'-nucleotidase: EQG49_04555.
* 3'-CMP <=> Cytidine. 3'-CMP + H2O <=> Cytidine + Orthophosphate (R02370, EC 3.1.3.6). Catalysed by 2',3'-cyclic-nucleotide 2'-phosphodiesterase / 3'-nucleotidase: EQG49_04555.
* 2-Aminoethylphosphonate <=> Phosphonoacetaldehyde. 2-Aminoethylphosphonate + Pyruvate <=> Phosphonoacetaldehyde + L-Alanine (R04152, EC 2.6.1.37). Catalysed by 2-aminoethylphosphonate-pyruvate transaminase: phnW (EQG49_09210).
* 5-Hydroxyindoleacetaldehyde <=> 5-Hydroxyindoleacetate. 5-Hydroxyindoleacetaldehyde + NAD+ + H2O <=> 5-Hydroxyindoleacetate + H+ + NADH (R04903, EC 1.2.1.3). Catalysed by aldehyde dehydrogenase (NAD+): EQG49_10440.
* L-Selenocysteine <=> L-Selenocystathionine. O-Phosphorylhomoserine + L-Selenocysteine <=> L-Selenocystathionine + Orthophosphate (R04944, EC 2.5.1.48). Catalysed by cystathionine gamma-synthase: EQG49_04635.
* L-Selenocystathionine <=> Selenohomocysteine. L-Selenocystathionine + H2O <=> Selenohomocysteine + Ammonia + Pyruvate (R04941, EC 4.4.1.13). Catalysed by cysteine-S-conjugate beta-lyase: EQG49_00760, EQG49_04480.
* L-Selenomethionine <=> Selenomethionyl-tRNA(Met). ATP + L-Selenomethionine + tRNA(Met) <=> AMP + Diphosphate + Selenomethionyl-tRNA(Met) (R04773, EC 6.1.1.10). Catalysed by methionyl-tRNA synthetase: metG (EQG49_07530).
* L-Selenocysteine <=> L-Selenocystathionine. O-Succinyl-L-homoserine + L-Selenocysteine <=> L-Selenocystathionine + Succinate (R04946, EC 2.5.1.48). Catalysed by cystathionine gamma-synthase: EQG49_04635.
* 2',3'-Cyclic GMP <=> Guanosine 3'-phosphate. 2',3'-Cyclic GMP + H2O <=> Guanosine 3'-phosphate (R05135, EC 3.1.4.16). Catalysed by 2',3'-cyclic-nucleotide 2'-phosphodiesterase / 3'-nucleotidase: EQG49_04555.
* Guanosine 3'-phosphate <=> Guanosine. Guanosine 3'-phosphate + H2O <=> Guanosine + Orthophosphate (R02148, EC 3.1.3.6). Catalysed by 2',3'-cyclic-nucleotide 2'-phosphodiesterase / 3'-nucleotidase: EQG49_04555.
* trans-3-Chloroacrylic acid <=> trans-3-Chloroallyl aldehyde. trans-3-Chloroallyl aldehyde + H2O <=> trans-3-Chloroacrylic acid + 2 H+ (R05237, EC 1.2.1.3). Catalysed by aldehyde dehydrogenase (NAD+): EQG49_10440.
* trans-3-Chloroallyl aldehyde <=> trans-3-Chloro-2-propene-1-ol. trans-3-Chloro-2-propene-1-ol + NAD+ <=> trans-3-Chloroallyl aldehyde + NADH + H+ (R05233, EC 1.1.1.1). Catalysed by acetaldehyde dehydrogenase / alcohol dehydrogenase: adhE; alcohol dehydrogenase, propanol-preferring: adhP.
* cis-3-Chloroacrylic acid <=> cis-3-Chloroallyl aldehyde. cis-3-Chloroallyl aldehyde + H2O <=> cis-3-Chloroacrylic acid + 2 H+ (R05238, EC 1.2.1.3). Catalysed by aldehyde dehydrogenase (NAD+): EQG49_10440.
* cis-3-Chloroallyl aldehyde <=> cis-3-Chloro-2-propene-1-ol. cis-3-Chloro-2-propene-1-ol + NAD+ <=> cis-3-Chloroallyl aldehyde + NADH + H+ (R05234, EC 1.1.1.1). Catalysed by acetaldehyde dehydrogenase / alcohol dehydrogenase: adhE; alcohol dehydrogenase, propanol-preferring: adhP.
* Chloroacetic acid <=> Chloroacetaldehyde. Chloroacetaldehyde + NAD+ + H2O <=> Chloroacetic acid + NADH + H+ (R05286, EC 1.2.1.3). Catalysed by aldehyde dehydrogenase (NAD+): EQG49_10440.
* (R)-Lipoate <=> Lipoyl-AMP. ATP + (R)-Lipoate <=> Diphosphate + Lipoyl-AMP (R07770, EC 6.3.1.20). Catalysed by lipoate---protein ligase: EQG49_10115.
* Propane-1,2-diol <=> Hydroxyacetone. Propane-1,2-diol + NAD+ <=> Hydroxyacetone + NADH + H+ (R10717, EC 1.1.1.6). Catalysed by glycerol dehydrogenase: EQG49_01390.
* (S)-2-Aminobutanoate <=> 2-Oxobutanoate. (S)-2-Aminobutanoate + 2-Oxoglutarate <=> 2-Oxobutanoate + L-Glutamate (R10991, EC 2.6.1.42). Catalysed by branched-chain amino acid aminotransferase: EQG49_08060.
* (S)-2-Aminobutanoate <=> gamma-L-Glutamyl-L-2-aminobutyrate. ATP + L-Glutamate + (S)-2-Aminobutanoate <=> ADP + Orthophosphate + gamma-L-Glutamyl-L-2-aminobutyrate (R10993, EC 6.3.2.2). Catalysed by glutamate---cysteine ligase: EQG49_07390.
* (R)-Lipoate <=> Enzyme N6-(lipoyl)lysine. ATP + (R)-Lipoate + [Lipoyl-carrier protein]-L-lysine <=> Protein N6-(lipoyl)lysine + AMP + Diphosphate (R11143, EC 6.3.1.20). Catalysed by lipoate---protein ligase: EQG49_10115.
* Acyl-[acyl-carrier protein] <=> Acyl phosphate. Acyl-[acyl-carrier protein] + Orthophosphate <=> Acyl phosphate + Acyl-carrier protein (R12240, EC 2.3.1.274). Catalysed by phosphate acyltransferase: plsX (EQG49_11495).
* (R)-Lipoate <=> Lipoylprotein. ATP + (R)-Lipoate + Glycine cleavage system H <=> Lipoylprotein + AMP + Diphosphate (R12433, EC 6.3.1.20). Catalysed by lipoate---protein ligase: EQG49_10115.
* Dihydrolipoate <=> Dihydrolipoyl-AMP. ATP + Dihydrolipoate <=> Dihydrolipoyl-AMP + Diphosphate (R12434). Catalysed by lipoate---protein ligase: EQG49_10115.
* Acyl-[acyl-carrier protein] + Malonyl-[acyl-carrier protein] <=> 3-Oxoacyl-[acyl-carrier protein] + CO2 + Acyl-carrier protein (R02768, EC 2.3.1.179). Catalysed by 3-oxoacyl-[acyl-carrier-protein] synthase II: fabF.

Other genes on the map:
* atpB (EQG49_09765): F-type H+-transporting ATPase subunit a [K02108]
* atpF (EQG49_09775): F-type H+-transporting ATPase subunit b [K02109]
* atpE (EQG49_09770): F-type H+-transporting ATPase subunit c [K02110]
* EQG49_09785: F0F1 ATP synthase subunit alpha [K02111; EC 7.1.2.2, 7.2.2.1]
* atpD (EQG49_09795): F0F1 ATP synthase subunit beta [K02112; EC 7.1.2.2, 7.2.2.1]
* EQG49_09800: F0F1 ATP synthase subunit epsilon [K02114]
* EQG49_03845: glucosamine-6-phosphate deaminase [K02564; EC 3.5.99.6]
* EQG49_05620: NAD(P)/FAD-dependent oxidoreductase [K03885; EC 1.6.5.9]
* EQG49_07310: NAD(P)/FAD-dependent oxidoreductase [K03885; EC 1.6.5.9]
* EQG49_02605: PBP1A family penicillin-binding protein [K05366; EC 2.4.99.28, 3.4.16.4]
* EQG49_08000: D-alanyl-D-alanine carboxypeptidase [K07258; EC 3.4.16.4]
* EQG49_09255: D-alanyl-D-alanine carboxypeptidase [K07258; EC 3.4.16.4]
* EQG49_09260: D-alanyl-D-alanine carboxypeptidase [K07258; EC 3.4.16.4]
* EQG49_02660: penicillin-binding protein [K08724]
* EQG49_10965: PBP1A family penicillin-binding protein [K12555; EC 2.4.99.28, 3.4.16.4]

The pathway described above: Metabolic pathways - Periweissella cryptocerci
KEGG pathway wei01100

Modules complete in this genome:
* Cysteine biosynthesis, serine => cysteine (M00021)
* C10-C20 isoprenoid biosynthesis, bacteria (M00364)
* De novo purine biosynthesis, PRPP + glutamine => IMP (M00048)
* Adenine ribonucleotide biosynthesis, IMP => ADP,ATP (M00049)
* Guanine ribonucleotide biosynthesis, IMP => GDP,GTP (M00050)
* Pyrimidine ribonucleotide biosynthesis, UMP => UDP/UTP,CDP/CTP (M00052)
* Deoxyribonucleotide biosynthesis, ADP/GDP/CDP/UDP => dATP/dGTP/dCTP/dUTP (M00053)
* C1-unit interconversion, prokaryotes (M00140)
* Glycolysis, core module involving three-carbon compounds (M00002)
* PRPP biosynthesis, ribose-5P => PRPP (M00005)
* Pentose phosphate pathway, oxidative phase, glucose-6P => ribulose-5P (M00006)
* Coenzyme A biosynthesis, pantothenate => CoA (M00120)
* UDP-Glc biosynthesis, Glc => UDP-Glc (M00549)
* F-type ATPase, prokaryotes and chloroplasts (M00157)
* Phosphate acetyltransferase-acetate kinase pathway, acetyl-CoA => acetate (M00579)
* Pentose phosphate pathway, archaea, fructose-6P => ribose-5P (M00580)
* Fatty acid biosynthesis, elongation (M00083)
* Pyruvate oxidation, pyruvate => acetyl-CoA (M00307)
* Arginine biosynthesis, ornithine => arginine (M00844)
* Glycogen biosynthesis, glucose-1P => glycogen/starch (M00854)
* Pyrimidine deoxyribonucleotide biosynthesis, UDP => dTTP (M00938)
* UDP-GlcNAc biosynthesis, prokaryotes, Fru-6P => UDP-GlcNAc (M00909)
* Thiamine salvage pathway, HMP/HET => TMP (M00899)
* UDP-MurNAc biosynthesis, Fru-6P => UDP-MurNAc (M00995)
* UDP-Galf biosynthesis, UDP-Glc => UDP-Galf (M01004)
